Beta oxidation of even-chain fatty acids (peroxisomal) in an organism that the file does not name
Subsystem of ecMouseGEM_batch (ecModels, model), a genome-scale metabolic model of an organism that the file does not name. It holds 120 reactions and 10 genes.

reaction | equation | compartment | EC | gene rule | PMID
MA-R03053 | 12,15,18,21-tetracosatetraenoyl-CoA + 11 CoA + 11 H2O + 11 NAD+ + 7 O2 => 12 acetyl-CoA + 11 H+ + 7 H2O2 + 11 NADH | peroxisome | - | - | -
MA-R03054 | (9Z,12Z,15Z,18Z,21Z)-tetracosapentaenoyl-CoA + 11 CoA + 11 H2O + 11 NAD+ + 6 O2 => 12 acetyl-CoA + 11 H+ + 6 H2O2 + 11 NADH | peroxisome | - | - | -
MA-R03055 | (9Z,12Z,15Z,18Z)-tetracosatetraenoyl-CoA + 11 CoA + 11 H2O + 11 NAD+ + 11 O2 => 12 acetyl-CoA + 3 H+ + 11 H2O2 + 11 NADH | peroxisome | - | - | -
arm_MA-R03057: (arm) | hexacosanoyl-CoA + O2 => pmet_MA-R03057 | peroxisome | - | Acox1 or Acox3 | -
MA-R03057No1: (No1) | 8.0051e-05 prot_Q9R0H0 [cytosol] + pmet_MA-R03057 [peroxisome] => (2E)-hexacosenoyl-CoA [peroxisome] + H2O2 [peroxisome] | several | - | Acox1 | -
MA-R03058No1: (No1) | (2E)-hexacosenoyl-CoA [peroxisome] + H2O [peroxisome] + 4.9017e-08 prot_Q8BMS1 [cytosol] + 4.9017e-08 prot_Q9DBM2 [cytosol] + 4.9017e-08 prot_P42125 [cytosol] + 4.9017e-08 prot_Q9WUR2 [cytosol] => 3-hydroxyhexacosanoyl-CoA [peroxisome] | several | - | Eci1 and Eci2 and Ehhadh and Hadha | -
arm_MA-R03059: (arm) | 3-hydroxyhexacosanoyl-CoA + NAD+ => pmet_MA-R03059 | peroxisome | - | (Acaa1a and Ehhadh and Hsd17b4) or (Acaa1b and Ehhadh and Hsd17b4) | -
MA-R03059No1: (No1) | 1.5288e-07 prot_Q9DBM2 [cytosol] + 1.5288e-07 prot_P51660 [cytosol] + 1.5288e-07 prot_Q921H8 [cytosol] + pmet_MA-R03059 [peroxisome] => 3-oxohexacosanoyl-CoA [peroxisome] + H+ [peroxisome] + NADH [peroxisome] | several | - | Acaa1a and Ehhadh and Hsd17b4 | -
arm_MA-R03060: (arm) | 3-oxohexacosanoyl-CoA + CoA => pmet_MA-R03060 | peroxisome | - | (Acaa1a and Myo5b) or (Acaa1b and Myo5b) | -
MA-R03060No1: (No1) | 1.8769e-05 prot_Q921H8 [cytosol] + 1.8769e-05 prot_P21271 [cytosol] + pmet_MA-R03060 [peroxisome] => acetyl-CoA [peroxisome] + tetracosanoyl-CoA [peroxisome] | several | - | Acaa1a and Myo5b | -
arm_MA-R03062: (arm) | O2 + tetracosanoyl-CoA => pmet_MA-R03062 | peroxisome | - | Acox1 or Acox3 | -
MA-R03062No1: (No1) | 8.0051e-05 prot_Q9R0H0 [cytosol] + pmet_MA-R03062 [peroxisome] => (2E)-tetracosenoyl-CoA [peroxisome] + H2O2 [peroxisome] | several | - | Acox1 | -
MA-R03063No1: (No1) | (2E)-tetracosenoyl-CoA [peroxisome] + H2O [peroxisome] + 4.9017e-08 prot_Q8BMS1 [cytosol] + 4.9017e-08 prot_Q9DBM2 [cytosol] + 4.9017e-08 prot_P42125 [cytosol] + 4.9017e-08 prot_Q9WUR2 [cytosol] => 3-hydroxytetracosanoyl-CoA [peroxisome] | several | - | Eci1 and Eci2 and Ehhadh and Hadha | -
arm_MA-R03064: (arm) | 3-hydroxytetracosanoyl-CoA + NAD+ => pmet_MA-R03064 | peroxisome | - | (Acaa1a and Ehhadh and Hsd17b4) or (Acaa1b and Ehhadh and Hsd17b4) | -
MA-R03064No1: (No1) | 1.5288e-07 prot_Q9DBM2 [cytosol] + 1.5288e-07 prot_P51660 [cytosol] + 1.5288e-07 prot_Q921H8 [cytosol] + pmet_MA-R03064 [peroxisome] => 3-oxotetracosanoyl-CoA [peroxisome] + H+ [peroxisome] + NADH [peroxisome] | several | - | Acaa1a and Ehhadh and Hsd17b4 | -
arm_MA-R03065: (arm) | 3-oxotetracosanoyl-CoA + CoA => pmet_MA-R03065 | peroxisome | - | (Acaa1a and Myo5b) or (Acaa1b and Myo5b) | -
MA-R03065No1: (No1) | 1.8769e-05 prot_Q921H8 [cytosol] + 1.8769e-05 prot_P21271 [cytosol] + pmet_MA-R03065 [peroxisome] => acetyl-CoA [peroxisome] + docosanoyl-CoA [peroxisome] | several | - | Acaa1a and Myo5b | -
arm_MA-R03066: (arm) | docosanoyl-CoA + O2 => pmet_MA-R03066 | peroxisome | - | Acox1 or Acox3 | -
MA-R03066No1: (No1) | 8.0051e-05 prot_Q9R0H0 [cytosol] + pmet_MA-R03066 [peroxisome] => (2E)-docosenoyl-CoA [peroxisome] + H2O2 [peroxisome] | several | - | Acox1 | -
MA-R03067No1: (No1) | (2E)-docosenoyl-CoA [peroxisome] + H2O [peroxisome] + 4.9017e-08 prot_Q8BMS1 [cytosol] + 4.9017e-08 prot_Q9DBM2 [cytosol] + 4.9017e-08 prot_P42125 [cytosol] + 4.9017e-08 prot_Q9WUR2 [cytosol] => 3-hydroxydocosanoyl-CoA [peroxisome] | several | - | Eci1 and Eci2 and Ehhadh and Hadha | -
arm_MA-R03068: (arm) | 3-hydroxydocosanoyl-CoA + NAD+ => pmet_MA-R03068 | peroxisome | - | (Acaa1a and Ehhadh and Hsd17b4) or (Acaa1b and Ehhadh and Hsd17b4) | -
MA-R03068No1: (No1) | 1.5288e-07 prot_Q9DBM2 [cytosol] + 1.5288e-07 prot_P51660 [cytosol] + 1.5288e-07 prot_Q921H8 [cytosol] + pmet_MA-R03068 [peroxisome] => 3-oxodocosanoyl-CoA [peroxisome] + H+ [peroxisome] + NADH [peroxisome] | several | - | Acaa1a and Ehhadh and Hsd17b4 | -
arm_MA-R03069: (arm) | 3-oxodocosanoyl-CoA + CoA => pmet_MA-R03069 | peroxisome | - | (Acaa1a and Myo5b) or (Acaa1b and Myo5b) | -
MA-R03069No1: (No1) | 1.8769e-05 prot_Q921H8 [cytosol] + 1.8769e-05 prot_P21271 [cytosol] + pmet_MA-R03069 [peroxisome] => acetyl-CoA [peroxisome] + eicosanoyl-CoA [peroxisome] | several | - | Acaa1a and Myo5b | -
arm_MA-R03070: (arm) | eicosanoyl-CoA + O2 => pmet_MA-R03070 | peroxisome | - | Acox1 or Acox3 | -
MA-R03070No1: (No1) | 8.0051e-05 prot_Q9R0H0 [cytosol] + pmet_MA-R03070 [peroxisome] => (2E)-eicosenoyl-CoA [peroxisome] + H2O2 [peroxisome] | several | - | Acox1 | -
MA-R03071No1: (No1) | (2E)-eicosenoyl-CoA [peroxisome] + H2O [peroxisome] + 4.9017e-08 prot_Q8BMS1 [cytosol] + 4.9017e-08 prot_Q9DBM2 [cytosol] + 4.9017e-08 prot_P42125 [cytosol] + 4.9017e-08 prot_Q9WUR2 [cytosol] => 3-hydroxyeicosanoyl-CoA [peroxisome] | several | - | Eci1 and Eci2 and Ehhadh and Hadha | -
arm_MA-R03072: (arm) | 3-hydroxyeicosanoyl-CoA + NAD+ => pmet_MA-R03072 | peroxisome | - | (Acaa1a and Ehhadh and Hsd17b4) or (Acaa1b and Ehhadh and Hsd17b4) | -
MA-R03072No1: (No1) | 1.5288e-07 prot_Q9DBM2 [cytosol] + 1.5288e-07 prot_P51660 [cytosol] + 1.5288e-07 prot_Q921H8 [cytosol] + pmet_MA-R03072 [peroxisome] => 3-oxoeicosanoyl-CoA [peroxisome] + H+ [peroxisome] + NADH [peroxisome] | several | - | Acaa1a and Ehhadh and Hsd17b4 | -
arm_MA-R03073: (arm) | 3-oxoeicosanoyl-CoA + CoA => pmet_MA-R03073 | peroxisome | - | (Acaa1a and Myo5b) or (Acaa1b and Myo5b) | -
MA-R03073No1: (No1) | 1.8769e-05 prot_Q921H8 [cytosol] + 1.8769e-05 prot_P21271 [cytosol] + pmet_MA-R03073 [peroxisome] => acetyl-CoA [peroxisome] + stearoyl-CoA [peroxisome] | several | - | Acaa1a and Myo5b | -
arm_MA-R03074: (arm) | O2 + stearoyl-CoA => pmet_MA-R03074 | peroxisome | - | Acox1 or Acox3 | -
MA-R03074No1: (No1) | 8.0051e-05 prot_Q9R0H0 [cytosol] + pmet_MA-R03074 [peroxisome] => (2E)-octadecenoyl-CoA [peroxisome] + H2O2 [peroxisome] | several | - | Acox1 | -
MA-R03075No1: (No1) | (2E)-octadecenoyl-CoA [peroxisome] + H2O [peroxisome] + 4.9017e-08 prot_Q8BMS1 [cytosol] + 4.9017e-08 prot_Q9DBM2 [cytosol] + 4.9017e-08 prot_P42125 [cytosol] + 4.9017e-08 prot_Q9WUR2 [cytosol] => 3-hydroxyoctadecanoyl-CoA [peroxisome] | several | - | Eci1 and Eci2 and Ehhadh and Hadha | -
arm_MA-R03076: (arm) | 3-hydroxyoctadecanoyl-CoA + NAD+ => pmet_MA-R03076 | peroxisome | - | (Acaa1a and Ehhadh and Hsd17b4) or (Acaa1b and Ehhadh and Hsd17b4) | -
MA-R03076No1: (No1) | 1.5288e-07 prot_Q9DBM2 [cytosol] + 1.5288e-07 prot_P51660 [cytosol] + 1.5288e-07 prot_Q921H8 [cytosol] + pmet_MA-R03076 [peroxisome] => 3-oxooctadecanoyl-CoA [peroxisome] + H+ [peroxisome] + NADH [peroxisome] | several | - | Acaa1a and Ehhadh and Hsd17b4 | -
arm_MA-R03077: (arm) | 3-oxooctadecanoyl-CoA + CoA => pmet_MA-R03077 | peroxisome | - | (Acaa1a and Myo5b) or (Acaa1b and Myo5b) | -
MA-R03077No1: (No1) | 1.8769e-05 prot_Q921H8 [cytosol] + 1.8769e-05 prot_P21271 [cytosol] + pmet_MA-R03077 [peroxisome] => acetyl-CoA [peroxisome] + palmitoyl-CoA [peroxisome] | several | - | Acaa1a and Myo5b | -
arm_MA-R03078: (arm) | O2 + palmitoyl-CoA => pmet_MA-R03078 | peroxisome | - | Acox1 or Acox3 | -
MA-R03078No1: (No1) | 8.0051e-05 prot_Q9R0H0 [cytosol] + pmet_MA-R03078 [peroxisome] => (2E)-hexadecenoyl-CoA [peroxisome] + H2O2 [peroxisome] | several | - | Acox1 | -
MA-R03079No1: (No1) | (2E)-hexadecenoyl-CoA [peroxisome] + H2O [peroxisome] + 4.9017e-08 prot_Q8BMS1 [cytosol] + 4.9017e-08 prot_Q9DBM2 [cytosol] + 4.9017e-08 prot_P42125 [cytosol] + 4.9017e-08 prot_Q9WUR2 [cytosol] => (S)-3-hydroxyhexadecanoyl-CoA [peroxisome] | several | - | Eci1 and Eci2 and Ehhadh and Hadha | -
arm_MA-R03080: (arm) | (S)-3-hydroxyhexadecanoyl-CoA + NAD+ => pmet_MA-R03080 | peroxisome | - | (Acaa1a and Ehhadh and Hsd17b4) or (Acaa1b and Ehhadh and Hsd17b4) | -
MA-R03080No1: (No1) | 1.5288e-07 prot_Q9DBM2 [cytosol] + 1.5288e-07 prot_P51660 [cytosol] + 1.5288e-07 prot_Q921H8 [cytosol] + pmet_MA-R03080 [peroxisome] => 3-oxopalmitoyl-CoA [peroxisome] + H+ [peroxisome] + NADH [peroxisome] | several | - | Acaa1a and Ehhadh and Hsd17b4 | -
arm_MA-R03081: (arm) | 3-oxopalmitoyl-CoA + CoA => pmet_MA-R03081 | peroxisome | - | (Acaa1a and Myo5b) or (Acaa1b and Myo5b) | -
MA-R03081No1: (No1) | 1.8769e-05 prot_Q921H8 [cytosol] + 1.8769e-05 prot_P21271 [cytosol] + pmet_MA-R03081 [peroxisome] => acetyl-CoA [peroxisome] + myristoyl-CoA [peroxisome] | several | - | Acaa1a and Myo5b | -
arm_MA-R03082: (arm) | myristoyl-CoA + O2 => pmet_MA-R03082 | peroxisome | - | Acox1 or Acox3 | -
MA-R03082No1: (No1) | 8.0051e-05 prot_Q9R0H0 [cytosol] + pmet_MA-R03082 [peroxisome] => (2E)-tetradecenoyl-CoA [peroxisome] + H2O2 [peroxisome] | several | - | Acox1 | -
MA-R03083No1: (No1) | (2E)-tetradecenoyl-CoA [peroxisome] + H2O [peroxisome] + 4.9017e-08 prot_Q8BMS1 [cytosol] + 4.9017e-08 prot_Q9DBM2 [cytosol] + 4.9017e-08 prot_P42125 [cytosol] + 4.9017e-08 prot_Q9WUR2 [cytosol] => (S)-3-hydroxytetradecanoyl-CoA [peroxisome] | several | - | Eci1 and Eci2 and Ehhadh and Hadha | -
arm_MA-R03084: (arm) | (S)-3-hydroxytetradecanoyl-CoA + NAD+ => pmet_MA-R03084 | peroxisome | - | (Acaa1a and Ehhadh and Hsd17b4) or (Acaa1b and Ehhadh and Hsd17b4) | -
MA-R03084No1: (No1) | 1.5288e-07 prot_Q9DBM2 [cytosol] + 1.5288e-07 prot_P51660 [cytosol] + 1.5288e-07 prot_Q921H8 [cytosol] + pmet_MA-R03084 [peroxisome] => 3-oxotetradecanoyl-CoA [peroxisome] + H+ [peroxisome] + NADH [peroxisome] | several | - | Acaa1a and Ehhadh and Hsd17b4 | -
arm_MA-R03085: (arm) | 3-oxotetradecanoyl-CoA + CoA => pmet_MA-R03085 | peroxisome | - | (Acaa1a and Myo5b) or (Acaa1b and Myo5b) | -
MA-R03085No1: (No1) | 1.8769e-05 prot_Q921H8 [cytosol] + 1.8769e-05 prot_P21271 [cytosol] + pmet_MA-R03085 [peroxisome] => acetyl-CoA [peroxisome] + lauroyl-CoA [peroxisome] | several | - | Acaa1a and Myo5b | -
arm_MA-R03086: (arm) | lauroyl-CoA + O2 => pmet_MA-R03086 | peroxisome | - | Acox1 or Acox3 | -
MA-R03086No1: (No1) | 8.0051e-05 prot_Q9R0H0 [cytosol] + pmet_MA-R03086 [peroxisome] => (2E)-dodecenoyl-CoA [peroxisome] + H2O2 [peroxisome] | several | - | Acox1 | -
MA-R03087No1: (No1) | (2E)-dodecenoyl-CoA [peroxisome] + H2O [peroxisome] + 4.9017e-08 prot_Q8BMS1 [cytosol] + 4.9017e-08 prot_Q9DBM2 [cytosol] + 4.9017e-08 prot_P42125 [cytosol] + 4.9017e-08 prot_Q9WUR2 [cytosol] => (S)-3-hydroxydodecanoyl-CoA [peroxisome] | several | - | Eci1 and Eci2 and Ehhadh and Hadha | -
arm_MA-R03088: (arm) | (S)-3-hydroxydodecanoyl-CoA + NAD+ => pmet_MA-R03088 | peroxisome | - | (Acaa1a and Ehhadh and Hsd17b4) or (Acaa1b and Ehhadh and Hsd17b4) | -
MA-R03088No1: (No1) | 1.5288e-07 prot_Q9DBM2 [cytosol] + 1.5288e-07 prot_P51660 [cytosol] + 1.5288e-07 prot_Q921H8 [cytosol] + pmet_MA-R03088 [peroxisome] => 3-oxododecanoyl-CoA [peroxisome] + H+ [peroxisome] + NADH [peroxisome] | several | - | Acaa1a and Ehhadh and Hsd17b4 | -
arm_MA-R03089: (arm) | 3-oxododecanoyl-CoA + CoA => pmet_MA-R03089 | peroxisome | - | (Acaa1a and Myo5b) or (Acaa1b and Myo5b) | -
MA-R03089No1: (No1) | 1.8769e-05 prot_Q921H8 [cytosol] + 1.8769e-05 prot_P21271 [cytosol] + pmet_MA-R03089 [peroxisome] => acetyl-CoA [peroxisome] + decanoyl-CoA [peroxisome] | several | - | Acaa1a and Myo5b | -
arm_MA-R03090: (arm) | decanoyl-CoA + O2 => pmet_MA-R03090 | peroxisome | - | Acox1 or Acox3 | -
MA-R03090No1: (No1) | 8.0051e-05 prot_Q9R0H0 [cytosol] + pmet_MA-R03090 [peroxisome] => (2E)-decenoyl-CoA [peroxisome] + H2O2 [peroxisome] | several | - | Acox1 | -
MA-R03091No1: (No1) | (2E)-decenoyl-CoA [peroxisome] + H2O [peroxisome] + 4.9017e-08 prot_Q8BMS1 [cytosol] + 4.9017e-08 prot_Q9DBM2 [cytosol] + 4.9017e-08 prot_P42125 [cytosol] + 4.9017e-08 prot_Q9WUR2 [cytosol] => (S)-hydroxydecanoyl-CoA [peroxisome] | several | - | Eci1 and Eci2 and Ehhadh and Hadha | -
arm_MA-R03092: (arm) | (S)-hydroxydecanoyl-CoA + NAD+ => pmet_MA-R03092 | peroxisome | - | (Acaa1a and Ehhadh and Hsd17b4) or (Acaa1b and Ehhadh and Hsd17b4) | -
MA-R03092No1: (No1) | 1.5288e-07 prot_Q9DBM2 [cytosol] + 1.5288e-07 prot_P51660 [cytosol] + 1.5288e-07 prot_Q921H8 [cytosol] + pmet_MA-R03092 [peroxisome] => 3-oxodecanoyl-CoA [peroxisome] + H+ [peroxisome] + NADH [peroxisome] | several | - | Acaa1a and Ehhadh and Hsd17b4 | -
arm_MA-R03093: (arm) | 3-oxodecanoyl-CoA + CoA => pmet_MA-R03093 | peroxisome | - | (Acaa1a and Myo5b) or (Acaa1b and Myo5b) | -
MA-R03093No1: (No1) | 1.8769e-05 prot_Q921H8 [cytosol] + 1.8769e-05 prot_P21271 [cytosol] + pmet_MA-R03093 [peroxisome] => acetyl-CoA [peroxisome] + octanoyl-CoA [peroxisome] | several | - | Acaa1a and Myo5b | -
arm_MA-R03094: (arm) | O2 + octanoyl-CoA => pmet_MA-R03094 | peroxisome | - | Acox1 or Acox3 | -
MA-R03094No1: (No1) | 8.0051e-05 prot_Q9R0H0 [cytosol] + pmet_MA-R03094 [peroxisome] => (2E)-octenoyl-CoA [peroxisome] + H2O2 [peroxisome] | several | - | Acox1 | -
MA-R03095No1: (No1) | (2E)-octenoyl-CoA [peroxisome] + H2O [peroxisome] + 4.9017e-08 prot_Q8BMS1 [cytosol] + 4.9017e-08 prot_Q9DBM2 [cytosol] + 4.9017e-08 prot_P42125 [cytosol] + 4.9017e-08 prot_Q9WUR2 [cytosol] => (S)-hydroxyoctanoyl-CoA [peroxisome] | several | - | Eci1 and Eci2 and Ehhadh and Hadha | -
arm_MA-R03096: (arm) | (S)-hydroxyoctanoyl-CoA + NAD+ => pmet_MA-R03096 | peroxisome | - | (Acaa1a and Ehhadh and Hsd17b4) or (Acaa1b and Ehhadh and Hsd17b4) | -
MA-R03096No1: (No1) | 1.5288e-07 prot_Q9DBM2 [cytosol] + 1.5288e-07 prot_P51660 [cytosol] + 1.5288e-07 prot_Q921H8 [cytosol] + pmet_MA-R03096 [peroxisome] => 3-oxooctanoyl-CoA [peroxisome] + H+ [peroxisome] + NADH [peroxisome] | several | - | Acaa1a and Ehhadh and Hsd17b4 | -
arm_MA-R03097: (arm) | 3-oxooctanoyl-CoA + CoA => pmet_MA-R03097 | peroxisome | - | (Acaa1a and Myo5b) or (Acaa1b and Myo5b) | -
MA-R03097No1: (No1) | 1.8769e-05 prot_Q921H8 [cytosol] + 1.8769e-05 prot_P21271 [cytosol] + pmet_MA-R03097 [peroxisome] => acetyl-CoA [peroxisome] + hexanoyl-CoA [peroxisome] | several | - | Acaa1a and Myo5b | -
arm_MA-R03098: (arm) | hexanoyl-CoA + O2 => pmet_MA-R03098 | peroxisome | - | Acox1 or Acox3 | -
MA-R03098No1: (No1) | 0.0031211 prot_Q9R0H0 [cytosol] + pmet_MA-R03098 [peroxisome] => (2E)-hexenoyl-CoA [peroxisome] + H2O2 [peroxisome] | several | - | Acox1 | -
MA-R03099No1: (No1) | (2E)-hexenoyl-CoA [peroxisome] + H2O [peroxisome] + 4.9017e-08 prot_Q8BMS1 [cytosol] + 4.9017e-08 prot_Q9DBM2 [cytosol] + 4.9017e-08 prot_P42125 [cytosol] + 4.9017e-08 prot_Q9WUR2 [cytosol] => (S)-hydroxyhexanoyl-CoA [peroxisome] | several | - | Eci1 and Eci2 and Ehhadh and Hadha | -
arm_MA-R03100: (arm) | (S)-hydroxyhexanoyl-CoA + NAD+ => pmet_MA-R03100 | peroxisome | - | (Acaa1a and Ehhadh and Hsd17b4) or (Acaa1b and Ehhadh and Hsd17b4) | -
MA-R03100No1: (No1) | 1.5288e-07 prot_Q9DBM2 [cytosol] + 1.5288e-07 prot_P51660 [cytosol] + 1.5288e-07 prot_Q921H8 [cytosol] + pmet_MA-R03100 [peroxisome] => 3-oxohexanoyl-CoA [peroxisome] + H+ [peroxisome] + NADH [peroxisome] | several | - | Acaa1a and Ehhadh and Hsd17b4 | -
arm_MA-R03101: (arm) | 3-oxohexanoyl-CoA + CoA => pmet_MA-R03101 | peroxisome | - | (Acaa1a and Myo5b) or (Acaa1b and Myo5b) | -
MA-R03101No1: (No1) | 1.8769e-05 prot_Q921H8 [cytosol] + 1.8769e-05 prot_P21271 [cytosol] + pmet_MA-R03101 [peroxisome] => acetyl-CoA [peroxisome] + butyryl-CoA [peroxisome] | several | - | Acaa1a and Myo5b | -
arm_MA-R03102: (arm) | butyryl-CoA + O2 => pmet_MA-R03102 | peroxisome | - | Acox1 or Acox3 | -
MA-R03102No1: (No1) | 8.0051e-05 prot_Q9R0H0 [cytosol] + pmet_MA-R03102 [peroxisome] => crotonyl-CoA [peroxisome] + H2O2 [peroxisome] | several | - | Acox1 | -
MA-R03103No1: (No1) | crotonyl-CoA [peroxisome] + H2O [peroxisome] + 4.9017e-08 prot_Q8BMS1 [cytosol] + 4.9017e-08 prot_Q9DBM2 [cytosol] + 4.9017e-08 prot_P42125 [cytosol] + 4.9017e-08 prot_Q9WUR2 [cytosol] => (S)-3-hydroxybutyryl-CoA [peroxisome] | several | - | Eci1 and Eci2 and Ehhadh and Hadha | -
arm_MA-R03104: (arm) | (S)-3-hydroxybutyryl-CoA + NAD+ => pmet_MA-R03104 | peroxisome | - | (Acaa1a and Ehhadh and Hsd17b4) or (Acaa1b and Ehhadh and Hsd17b4) | -
MA-R03104No1: (No1) | 1.5288e-07 prot_Q9DBM2 [cytosol] + 1.5288e-07 prot_P51660 [cytosol] + 1.5288e-07 prot_Q921H8 [cytosol] + pmet_MA-R03104 [peroxisome] => acetoacetyl-CoA [peroxisome] + H+ [peroxisome] + NADH [peroxisome] | several | - | Acaa1a and Ehhadh and Hsd17b4 | -
MA-R03104No2: (No2) | 1.5288e-07 prot_Q9DBM2 [cytosol] + 1.5288e-07 prot_P51660 [cytosol] + 1.5288e-07 prot_Q8VCH0 [cytosol] + pmet_MA-R03104 [peroxisome] => acetoacetyl-CoA [peroxisome] + H+ [peroxisome] + NADH [peroxisome] | several | - | Acaa1b and Ehhadh and Hsd17b4 | -
MA-R03102No2: (No2) | 8.0051e-05 prot_Q9EPL9 [cytosol] + pmet_MA-R03102 [peroxisome] => crotonyl-CoA [peroxisome] + H2O2 [peroxisome] | several | - | Acox3 | -
MA-R03101No2: (No2) | 1.8769e-05 prot_Q8VCH0 [cytosol] + 1.8769e-05 prot_P21271 [cytosol] + pmet_MA-R03101 [peroxisome] => acetyl-CoA [peroxisome] + butyryl-CoA [peroxisome] | several | - | Acaa1b and Myo5b | -
MA-R03100No2: (No2) | 1.5288e-07 prot_Q9DBM2 [cytosol] + 1.5288e-07 prot_P51660 [cytosol] + 1.5288e-07 prot_Q8VCH0 [cytosol] + pmet_MA-R03100 [peroxisome] => 3-oxohexanoyl-CoA [peroxisome] + H+ [peroxisome] + NADH [peroxisome] | several | - | Acaa1b and Ehhadh and Hsd17b4 | -
MA-R03098No2: (No2) | 0.0031211 prot_Q9EPL9 [cytosol] + pmet_MA-R03098 [peroxisome] => (2E)-hexenoyl-CoA [peroxisome] + H2O2 [peroxisome] | several | - | Acox3 | -
MA-R03097No2: (No2) | 1.8769e-05 prot_Q8VCH0 [cytosol] + 1.8769e-05 prot_P21271 [cytosol] + pmet_MA-R03097 [peroxisome] => acetyl-CoA [peroxisome] + hexanoyl-CoA [peroxisome] | several | - | Acaa1b and Myo5b | -
MA-R03096No2: (No2) | 1.5288e-07 prot_Q9DBM2 [cytosol] + 1.5288e-07 prot_P51660 [cytosol] + 1.5288e-07 prot_Q8VCH0 [cytosol] + pmet_MA-R03096 [peroxisome] => 3-oxooctanoyl-CoA [peroxisome] + H+ [peroxisome] + NADH [peroxisome] | several | - | Acaa1b and Ehhadh and Hsd17b4 | -
MA-R03094No2: (No2) | 8.0051e-05 prot_Q9EPL9 [cytosol] + pmet_MA-R03094 [peroxisome] => (2E)-octenoyl-CoA [peroxisome] + H2O2 [peroxisome] | several | - | Acox3 | -
MA-R03093No2: (No2) | 1.8769e-05 prot_Q8VCH0 [cytosol] + 1.8769e-05 prot_P21271 [cytosol] + pmet_MA-R03093 [peroxisome] => acetyl-CoA [peroxisome] + octanoyl-CoA [peroxisome] | several | - | Acaa1b and Myo5b | -
MA-R03092No2: (No2) | 1.5288e-07 prot_Q9DBM2 [cytosol] + 1.5288e-07 prot_P51660 [cytosol] + 1.5288e-07 prot_Q8VCH0 [cytosol] + pmet_MA-R03092 [peroxisome] => 3-oxodecanoyl-CoA [peroxisome] + H+ [peroxisome] + NADH [peroxisome] | several | - | Acaa1b and Ehhadh and Hsd17b4 | -
MA-R03090No2: (No2) | 8.0051e-05 prot_Q9EPL9 [cytosol] + pmet_MA-R03090 [peroxisome] => (2E)-decenoyl-CoA [peroxisome] + H2O2 [peroxisome] | several | - | Acox3 | -
MA-R03089No2: (No2) | 1.8769e-05 prot_Q8VCH0 [cytosol] + 1.8769e-05 prot_P21271 [cytosol] + pmet_MA-R03089 [peroxisome] => acetyl-CoA [peroxisome] + decanoyl-CoA [peroxisome] | several | - | Acaa1b and Myo5b | -
MA-R03088No2: (No2) | 1.5288e-07 prot_Q9DBM2 [cytosol] + 1.5288e-07 prot_P51660 [cytosol] + 1.5288e-07 prot_Q8VCH0 [cytosol] + pmet_MA-R03088 [peroxisome] => 3-oxododecanoyl-CoA [peroxisome] + H+ [peroxisome] + NADH [peroxisome] | several | - | Acaa1b and Ehhadh and Hsd17b4 | -
MA-R03086No2: (No2) | 8.0051e-05 prot_Q9EPL9 [cytosol] + pmet_MA-R03086 [peroxisome] => (2E)-dodecenoyl-CoA [peroxisome] + H2O2 [peroxisome] | several | - | Acox3 | -
MA-R03085No2: (No2) | 1.8769e-05 prot_Q8VCH0 [cytosol] + 1.8769e-05 prot_P21271 [cytosol] + pmet_MA-R03085 [peroxisome] => acetyl-CoA [peroxisome] + lauroyl-CoA [peroxisome] | several | - | Acaa1b and Myo5b | -
MA-R03084No2: (No2) | 1.5288e-07 prot_Q9DBM2 [cytosol] + 1.5288e-07 prot_P51660 [cytosol] + 1.5288e-07 prot_Q8VCH0 [cytosol] + pmet_MA-R03084 [peroxisome] => 3-oxotetradecanoyl-CoA [peroxisome] + H+ [peroxisome] + NADH [peroxisome] | several | - | Acaa1b and Ehhadh and Hsd17b4 | -
MA-R03082No2: (No2) | 8.0051e-05 prot_Q9EPL9 [cytosol] + pmet_MA-R03082 [peroxisome] => (2E)-tetradecenoyl-CoA [peroxisome] + H2O2 [peroxisome] | several | - | Acox3 | -
MA-R03081No2: (No2) | 1.8769e-05 prot_Q8VCH0 [cytosol] + 1.8769e-05 prot_P21271 [cytosol] + pmet_MA-R03081 [peroxisome] => acetyl-CoA [peroxisome] + myristoyl-CoA [peroxisome] | several | - | Acaa1b and Myo5b | -
MA-R03080No2: (No2) | 1.5288e-07 prot_Q9DBM2 [cytosol] + 1.5288e-07 prot_P51660 [cytosol] + 1.5288e-07 prot_Q8VCH0 [cytosol] + pmet_MA-R03080 [peroxisome] => 3-oxopalmitoyl-CoA [peroxisome] + H+ [peroxisome] + NADH [peroxisome] | several | - | Acaa1b and Ehhadh and Hsd17b4 | -
MA-R03078No2: (No2) | 8.0051e-05 prot_Q9EPL9 [cytosol] + pmet_MA-R03078 [peroxisome] => (2E)-hexadecenoyl-CoA [peroxisome] + H2O2 [peroxisome] | several | - | Acox3 | -
MA-R03077No2: (No2) | 1.8769e-05 prot_Q8VCH0 [cytosol] + 1.8769e-05 prot_P21271 [cytosol] + pmet_MA-R03077 [peroxisome] => acetyl-CoA [peroxisome] + palmitoyl-CoA [peroxisome] | several | - | Acaa1b and Myo5b | -
MA-R03076No2: (No2) | 1.5288e-07 prot_Q9DBM2 [cytosol] + 1.5288e-07 prot_P51660 [cytosol] + 1.5288e-07 prot_Q8VCH0 [cytosol] + pmet_MA-R03076 [peroxisome] => 3-oxooctadecanoyl-CoA [peroxisome] + H+ [peroxisome] + NADH [peroxisome] | several | - | Acaa1b and Ehhadh and Hsd17b4 | -
MA-R03074No2: (No2) | 8.0051e-05 prot_Q9EPL9 [cytosol] + pmet_MA-R03074 [peroxisome] => (2E)-octadecenoyl-CoA [peroxisome] + H2O2 [peroxisome] | several | - | Acox3 | -
MA-R03073No2: (No2) | 1.8769e-05 prot_Q8VCH0 [cytosol] + 1.8769e-05 prot_P21271 [cytosol] + pmet_MA-R03073 [peroxisome] => acetyl-CoA [peroxisome] + stearoyl-CoA [peroxisome] | several | - | Acaa1b and Myo5b | -
MA-R03072No2: (No2) | 1.5288e-07 prot_Q9DBM2 [cytosol] + 1.5288e-07 prot_P51660 [cytosol] + 1.5288e-07 prot_Q8VCH0 [cytosol] + pmet_MA-R03072 [peroxisome] => 3-oxoeicosanoyl-CoA [peroxisome] + H+ [peroxisome] + NADH [peroxisome] | several | - | Acaa1b and Ehhadh and Hsd17b4 | -
MA-R03070No2: (No2) | 8.0051e-05 prot_Q9EPL9 [cytosol] + pmet_MA-R03070 [peroxisome] => (2E)-eicosenoyl-CoA [peroxisome] + H2O2 [peroxisome] | several | - | Acox3 | -
MA-R03069No2: (No2) | 1.8769e-05 prot_Q8VCH0 [cytosol] + 1.8769e-05 prot_P21271 [cytosol] + pmet_MA-R03069 [peroxisome] => acetyl-CoA [peroxisome] + eicosanoyl-CoA [peroxisome] | several | - | Acaa1b and Myo5b | -
MA-R03068No2: (No2) | 1.5288e-07 prot_Q9DBM2 [cytosol] + 1.5288e-07 prot_P51660 [cytosol] + 1.5288e-07 prot_Q8VCH0 [cytosol] + pmet_MA-R03068 [peroxisome] => 3-oxodocosanoyl-CoA [peroxisome] + H+ [peroxisome] + NADH [peroxisome] | several | - | Acaa1b and Ehhadh and Hsd17b4 | -
MA-R03066No2: (No2) | 8.0051e-05 prot_Q9EPL9 [cytosol] + pmet_MA-R03066 [peroxisome] => (2E)-docosenoyl-CoA [peroxisome] + H2O2 [peroxisome] | several | - | Acox3 | -
MA-R03065No2: (No2) | 1.8769e-05 prot_Q8VCH0 [cytosol] + 1.8769e-05 prot_P21271 [cytosol] + pmet_MA-R03065 [peroxisome] => acetyl-CoA [peroxisome] + docosanoyl-CoA [peroxisome] | several | - | Acaa1b and Myo5b | -
MA-R03064No2: (No2) | 1.5288e-07 prot_Q9DBM2 [cytosol] + 1.5288e-07 prot_P51660 [cytosol] + 1.5288e-07 prot_Q8VCH0 [cytosol] + pmet_MA-R03064 [peroxisome] => 3-oxotetracosanoyl-CoA [peroxisome] + H+ [peroxisome] + NADH [peroxisome] | several | - | Acaa1b and Ehhadh and Hsd17b4 | -
MA-R03062No2: (No2) | 8.0051e-05 prot_Q9EPL9 [cytosol] + pmet_MA-R03062 [peroxisome] => (2E)-tetracosenoyl-CoA [peroxisome] + H2O2 [peroxisome] | several | - | Acox3 | -
MA-R03060No2: (No2) | 1.8769e-05 prot_Q8VCH0 [cytosol] + 1.8769e-05 prot_P21271 [cytosol] + pmet_MA-R03060 [peroxisome] => acetyl-CoA [peroxisome] + tetracosanoyl-CoA [peroxisome] | several | - | Acaa1b and Myo5b | -
MA-R03059No2: (No2) | 1.5288e-07 prot_Q9DBM2 [cytosol] + 1.5288e-07 prot_P51660 [cytosol] + 1.5288e-07 prot_Q8VCH0 [cytosol] + pmet_MA-R03059 [peroxisome] => 3-oxohexacosanoyl-CoA [peroxisome] + H+ [peroxisome] + NADH [peroxisome] | several | - | Acaa1b and Ehhadh and Hsd17b4 | -
MA-R03057No2: (No2) | 8.0051e-05 prot_Q9EPL9 [cytosol] + pmet_MA-R03057 [peroxisome] => (2E)-hexacosenoyl-CoA [peroxisome] + H2O2 [peroxisome] | several | - | Acox3 | -